One subsystem of AGORA2 Escherichia coli ABU 83972, a genome-scale metabolic model of Escherichia coli ABU 83972, version 2.01: 3 reactions and 2 genes.

1. 3-Hydroxy-OPC4-CoA :NAD+ Oxidoreductase
   3-Hydroxy-OPC4-CoA + NAD+ ⇌ 3-Oxo-OPC4-CoA + H+ + NADH  (cytosol)
   Genes: ECABU_RS21935 or ECABU_RS13545

2. 3-Hydroxy-OPC6-CoA:NAD+ Oxidoreductase
   3-Hydroxy-OPC6-CoA + NAD+ ⇌ 3-Oxo-OPC6-CoA + H+ + NADH  (cytosol)
   Genes: ECABU_RS21935 or ECABU_RS13545

3. 3-Hydroxy-OPC8-CoA:NAD+ Oxidoreductase
   3-Hydroxy-OPC8-CoA + NAD+ ⇌ 3-Oxo-OPC8-CoA + H+ + NADH  (cytosol)
   Genes: ECABU_RS21935 or ECABU_RS13545

Genes: ECABU_RS21935, ECABU_RS13545

Subsystem: Fatty acid biosynthesis